One subsystem of 28133.90 (emmamglass/PATHGENN), a genome-scale metabolic model of Prevotella nigrescens: 9 reactions and 11 genes.
The model file names no subsystems; reactions are grouped by the subsystem or pathway that their identifiers have in BiGG, VMH, KEGG or MetaCyc, so a group may be only a fragment of its pathway.
The model names genes by KEGG entries, such as dal:Dalk_0626. These are probably homologs, not this organism's own genes.

1. Udp-N-Acetylglucosamine Hydro-Lyase (Inverting; Udp-2-Acetamido-2,6-Dideoxy-Beta-L-Arabino-Hexos-4-Ulose-Forming), EC 4.2.1.115
   UDP-N-acetylglucosamine → UDP-2-acetamido-2,6-dideoxy-beta-L-arabino-4-hexulose + H2O  (cytosol)
   Genes: dal:Dalk_0626 or pyg:AWM70_14020

2. Udp-4-Deoxy-4-Formamido-L-Arabinose:Undecaprenyl-Phosphate 4-Deoxy-4-Formamido-L-Arabinosyltransferase, EC 2.4.2.-, 2.7.8.30
   Undecaprenylphosphate + UDP-L-Ara4FN + H+ ⇌ Undecaprenyl phosphate alpha-L-Ara4FN + UDP  (cytosol)
   Genes: dao:Desac_2864

3. chitobiose N-acetylglucosaminohydrolase, EC 3.2.1.52
   Chitobiose + H2O ⇌ 2 N-Acetyl-beta-D-glucosamine  (cytosol)
   Genes: bbf:BBB_1414 or pfus:ADJ77_04110 or pth:PTH_2281

4. Atp:D-Glucosamine 6-Phosphotransferase, EC 2.7.1.1, 2.7.1.8
   GLUM + ATP ⇌ D-Glucosamine phosphate + ADP + H+  (cytosol)
   Genes: pit:PIN17_A1814

5. UDP-N-acetyl-D-glucosamine 2-epimerase, EC 5.1.3.14
   UDP-N-acetylglucosamine ⇌ UDP-N-acetyl-D-mannosamine  (cytosol)
   Genes: pit:PIN17_A1844

6. UDP-N-acetylmuramate:NADP+ oxidoreductase, EC 1.1.1.158, 1.3.1.98
   UDP-MurNAc + NADP ⇌ UDP-N-acetylglucosamine enolpyruvate + NADPH + H+  (cytosol)
   Genes: pit:PIN17_0323

7. UDP-N-acetylmuramate:NADP+ oxidoreductase, EC 1.1.1.158, 1.3.1.98
   UDP-MurNAc + NAD ⇌ NADH + H+ + UDP-N-acetylglucosamine enolpyruvate  (cytosol)
   Genes: pit:PIN17_0323

8. Phosphoenolpyruvate:Udp-N-Acetyl-D-Glucosamine 1-Carboxyvinyl-Transferase, EC 2.5.1.7
   UDP-N-acetylglucosamine + Phosphoenolpyruvate → UDP-N-acetylglucosamine enolpyruvate + Phosphate  (cytosol)
   Genes: pit:PIN17_A0146

9. rxn07474, EC 2.6.1.87, 2.6.1.92
   UDP-L-Ara4O + L-Glutamate ⇌ UDP-L-Ara4N + 2-Oxoglutarate  (cytosol)
   Genes: hpak:JT17_03390

Genes: dal:Dalk_0626, pyg:AWM70_14020, dao:Desac_2864, bbf:BBB_1414, pfus:ADJ77_04110, pth:PTH_2281, pit:PIN17_A1814, pit:PIN17_A1844, pit:PIN17_0323, pit:PIN17_A0146, hpak:JT17_03390

Subsystem: Amino sugar and nucleotide sugar metabolism